Cysteine and methionine metabolism in an organism or community that the file does not name
Subsystem of BIN_10 (celawson87/reverseEcology), a genome-scale metabolic model of an organism or community that the file does not name. It holds 11 reactions and 11 genes.
The model file names no subsystems; reactions are grouped by the subsystem or pathway that their identifiers have in BiGG, VMH, KEGG or MetaCyc, so a group may be only a fragment of its pathway.

reaction | equation | compartment | EC | gene rule | PMID
5-Methylthio-5-deoxy-D-ribose-1-phosphate ketol-isomerase | methylthioribose-1-phosphate ⇌ methylthioribulose-1-phosphate | cytosol | 5.3.1.23 | BIN_10_CDS_527 or BIN_10_CDS_1635 | -
serine O-acetyltransferase | Acetyl-CoA + L-Serine → CoA + O-Acetyl-L-serine | cytosol | 2.3.1.30 | BIN_10_CDS_1175 | -
O3-Acetyl-L-serine acetate-lyase (adding hydrogen sulfide) | H2S + O-Acetyl-L-serine → Acetate + H+ + L-Cysteine | cytosol | 2.5.1.47, 2.5.1.65 | BIN_10_CDS_1174 or BIN_10_CDS_68 | -
Acetyl-CoA:L-homoserine O-acetyltransferase | Acetyl-CoA + L-Homoserine → CoA + O-Acetyl-L-homoserine | cytosol | 2.3.1.31 | BIN_10_CDS_1652 | -
O-Acetyl-L-homoserine acetate-lyase (adding methanethiol) | H2S2O3 + O-Acetyl-L-homoserine + trdrd → Acetate + Sulfite + Homocysteine + trdox | cytosol | - | BIN_10_CDS_1651 | -
5-Methyltetrahydrofolate:L-homocysteine S-methyltransferase | Homocysteine + 5-Methyltetrahydrofolate ⇌ L-Methionine + Tetrahydrofolate | cytosol | 2.1.1.13 | BIN_10_CDS_2143 | -
ATP:L-methione S-adenosyltransferase | H2O + ATP + L-Methionine → Phosphate + PPi + S-Adenosyl-L-methionine | cytosol | 2.5.1.6 | BIN_10_CDS_2167 | -
L-methionine:oxidized-thioredoxin S-oxidoreductase | H2O + L-Methionine + trdox ⇌ L-Methionine S-oxide + trdrd | cytosol | 1.8.4.13, 1.8.4.14 | BIN_10_CDS_1858 | -
S-Adenosyl-L-homocysteine hydrolase | H2O + S-Adenosyl-homocysteine ⇌ Homocysteine + Adenosine | cytosol | 3.3.1.1 | BIN_10_CDS_1848 | -
O-Acetyl-L-homoserine acetate-lyase (adding methanethiol) | H2S + O-Acetyl-L-homoserine → Acetate + H+ + Homocysteine | cytosol | 2.5.1.49, 4.2.99.10 | BIN_10_CDS_1651 | -
O-Succinyl-L-homoserine succinate-lyase (adding cysteine) | H2S + O-Succinyl-L-homoserine → Succinate + H+ + Homocysteine | cytosol | 2.5.1.-, 2.5.1.48 | BIN_10_CDS_1651 | -

Genes: BIN_10_CDS_1651, BIN_10_CDS_1174, BIN_10_CDS_68, BIN_10_CDS_2143, BIN_10_CDS_527, BIN_10_CDS_1635, BIN_10_CDS_1175, BIN_10_CDS_1652, BIN_10_CDS_2167, BIN_10_CDS_1848, BIN_10_CDS_1858